One subsystem of ecModel_batch (SysBioChalmers/EnzymeConstrained_humanModels), a genome-scale metabolic model of Homo sapiens: 757 reactions and 100 genes (part 2 of 4).

190. (No10)
   2.0276e-07 prot_Q03013 [extracellular] + pmet_HMR_7079 [cytosol] => 1-nitro-5-hydroxy-6-glutathionyl-5,6-dihydronaphthalene [cytosol]
   Genes: GSTM4

191. (No11)
   2.0276e-07 prot_O15217 [extracellular] + pmet_HMR_7079 [cytosol] => 1-nitro-5-hydroxy-6-glutathionyl-5,6-dihydronaphthalene [cytosol]
   Genes: GSTA4

192. (No12)
   2.0276e-07 prot_Q16772 [extracellular] + pmet_HMR_7079 [cytosol] => 1-nitro-5-hydroxy-6-glutathionyl-5,6-dihydronaphthalene [cytosol]
   Genes: GSTA3

193. (No13)
   2.0276e-07 prot_Q7RTV2 [extracellular] + pmet_HMR_7079 [cytosol] => 1-nitro-5-hydroxy-6-glutathionyl-5,6-dihydronaphthalene [cytosol]
   Genes: GSTA5

194. (No14)
   2.0276e-07 prot_Q9Y2Q3 [extracellular] + pmet_HMR_7079 [cytosol] => 1-nitro-5-hydroxy-6-glutathionyl-5,6-dihydronaphthalene [cytosol]
   Genes: GSTK1

195. (No15)
   2.0276e-07 prot_P28161 [extracellular] + pmet_HMR_7079 [cytosol] => 1-nitro-5-hydroxy-6-glutathionyl-5,6-dihydronaphthalene [cytosol]
   Genes: GSTM2

196. (No16)
   2.0276e-07 prot_P08263 [extracellular] + pmet_HMR_7079 [cytosol] => 1-nitro-5-hydroxy-6-glutathionyl-5,6-dihydronaphthalene [cytosol]
   Genes: GSTA1

197. (No17)
   2.0276e-07 prot_P09210 [extracellular] + pmet_HMR_7079 [cytosol] => 1-nitro-5-hydroxy-6-glutathionyl-5,6-dihydronaphthalene [cytosol]
   Genes: GSTA2

198. (arm)
   1-nitronaphthalene-5,6-oxide + GSH + H+ => pmet_HMR_7080  (cytosol)
   Genes: MGST1 or GSTO2 or GSTP1 or MGST2 or GSTT2 or GSTM1 or GSTM5 or GSTM3 or MGST3 or GSTO1 or GSTM4 or GSTA4 or GSTA3 or GSTA5 or GSTK1 or GSTM2 or GSTA1 or GSTA2

199. (No1)
   2.0276e-07 prot_P10620 [extracellular] + pmet_HMR_7080 [cytosol] => 1-nitro-5-glutathionyl-6-hydroxy-5,6-dihydronaphthalene [cytosol]
   Genes: MGST1

200. (No2)
   2.0276e-07 prot_Q9H4Y5 [extracellular] + pmet_HMR_7080 [cytosol] => 1-nitro-5-glutathionyl-6-hydroxy-5,6-dihydronaphthalene [cytosol]
   Genes: GSTO2

201. (No3)
   2.0276e-07 prot_P09211 [extracellular] + pmet_HMR_7080 [cytosol] => 1-nitro-5-glutathionyl-6-hydroxy-5,6-dihydronaphthalene [cytosol]
   Genes: GSTP1

202. (No4)
   2.0276e-07 prot_Q99735 [extracellular] + pmet_HMR_7080 [cytosol] => 1-nitro-5-glutathionyl-6-hydroxy-5,6-dihydronaphthalene [cytosol]
   Genes: MGST2

203. (No5)
   2.0276e-07 prot_P09488 [extracellular] + pmet_HMR_7080 [cytosol] => 1-nitro-5-glutathionyl-6-hydroxy-5,6-dihydronaphthalene [cytosol]
   Genes: GSTM1

204. (No6)
   2.0276e-07 prot_P46439 [extracellular] + pmet_HMR_7080 [cytosol] => 1-nitro-5-glutathionyl-6-hydroxy-5,6-dihydronaphthalene [cytosol]
   Genes: GSTM5

205. (No7)
   2.0276e-07 prot_P21266 [extracellular] + pmet_HMR_7080 [cytosol] => 1-nitro-5-glutathionyl-6-hydroxy-5,6-dihydronaphthalene [cytosol]
   Genes: GSTM3

206. (No8)
   2.0276e-07 prot_O14880 [extracellular] + pmet_HMR_7080 [cytosol] => 1-nitro-5-glutathionyl-6-hydroxy-5,6-dihydronaphthalene [cytosol]
   Genes: MGST3

207. (No9)
   2.0276e-07 prot_P78417 [extracellular] + pmet_HMR_7080 [cytosol] => 1-nitro-5-glutathionyl-6-hydroxy-5,6-dihydronaphthalene [cytosol]
   Genes: GSTO1

208. (No10)
   2.0276e-07 prot_Q03013 [extracellular] + pmet_HMR_7080 [cytosol] => 1-nitro-5-glutathionyl-6-hydroxy-5,6-dihydronaphthalene [cytosol]
   Genes: GSTM4

209. (No11)
   2.0276e-07 prot_O15217 [extracellular] + pmet_HMR_7080 [cytosol] => 1-nitro-5-glutathionyl-6-hydroxy-5,6-dihydronaphthalene [cytosol]
   Genes: GSTA4

210. (No12)
   2.0276e-07 prot_Q16772 [extracellular] + pmet_HMR_7080 [cytosol] => 1-nitro-5-glutathionyl-6-hydroxy-5,6-dihydronaphthalene [cytosol]
   Genes: GSTA3

211. (No13)
   2.0276e-07 prot_Q7RTV2 [extracellular] + pmet_HMR_7080 [cytosol] => 1-nitro-5-glutathionyl-6-hydroxy-5,6-dihydronaphthalene [cytosol]
   Genes: GSTA5

212. (No14)
   2.0276e-07 prot_Q9Y2Q3 [extracellular] + pmet_HMR_7080 [cytosol] => 1-nitro-5-glutathionyl-6-hydroxy-5,6-dihydronaphthalene [cytosol]
   Genes: GSTK1

213. (No15)
   2.0276e-07 prot_P28161 [extracellular] + pmet_HMR_7080 [cytosol] => 1-nitro-5-glutathionyl-6-hydroxy-5,6-dihydronaphthalene [cytosol]
   Genes: GSTM2

214. (No16)
   2.0276e-07 prot_P08263 [extracellular] + pmet_HMR_7080 [cytosol] => 1-nitro-5-glutathionyl-6-hydroxy-5,6-dihydronaphthalene [cytosol]
   Genes: GSTA1

215. (No17)
   2.0276e-07 prot_P09210 [extracellular] + pmet_HMR_7080 [cytosol] => 1-nitro-5-glutathionyl-6-hydroxy-5,6-dihydronaphthalene [cytosol]
   Genes: GSTA2

216. (arm)
   1-nitronaphthalene-7,8-oxide + GSH + H+ => pmet_HMR_7083  (cytosol)
   Genes: MGST1 or GSTO2 or GSTP1 or MGST2 or GSTT2 or GSTM1 or GSTM5 or GSTM3 or MGST3 or GSTO1 or GSTM4 or GSTA4 or GSTA3 or GSTA5 or GSTK1 or GSTM2 or GSTA1 or GSTA2

217. (No1)
   2.0276e-07 prot_P10620 [extracellular] + pmet_HMR_7083 [cytosol] => 1-nitro-7-hydroxy-8-glutathionyl-7,8-dihydronaphthalene [cytosol]
   Genes: MGST1

218. (No2)
   2.0276e-07 prot_Q9H4Y5 [extracellular] + pmet_HMR_7083 [cytosol] => 1-nitro-7-hydroxy-8-glutathionyl-7,8-dihydronaphthalene [cytosol]
   Genes: GSTO2

219. (No3)
   2.0276e-07 prot_P09211 [extracellular] + pmet_HMR_7083 [cytosol] => 1-nitro-7-hydroxy-8-glutathionyl-7,8-dihydronaphthalene [cytosol]
   Genes: GSTP1

220. (No4)
   2.0276e-07 prot_Q99735 [extracellular] + pmet_HMR_7083 [cytosol] => 1-nitro-7-hydroxy-8-glutathionyl-7,8-dihydronaphthalene [cytosol]
   Genes: MGST2

221. (No5)
   2.0276e-07 prot_P09488 [extracellular] + pmet_HMR_7083 [cytosol] => 1-nitro-7-hydroxy-8-glutathionyl-7,8-dihydronaphthalene [cytosol]
   Genes: GSTM1

222. (No6)
   2.0276e-07 prot_P46439 [extracellular] + pmet_HMR_7083 [cytosol] => 1-nitro-7-hydroxy-8-glutathionyl-7,8-dihydronaphthalene [cytosol]
   Genes: GSTM5

223. (No7)
   2.0276e-07 prot_P21266 [extracellular] + pmet_HMR_7083 [cytosol] => 1-nitro-7-hydroxy-8-glutathionyl-7,8-dihydronaphthalene [cytosol]
   Genes: GSTM3

224. (No8)
   2.0276e-07 prot_O14880 [extracellular] + pmet_HMR_7083 [cytosol] => 1-nitro-7-hydroxy-8-glutathionyl-7,8-dihydronaphthalene [cytosol]
   Genes: MGST3

225. (No9)
   2.0276e-07 prot_P78417 [extracellular] + pmet_HMR_7083 [cytosol] => 1-nitro-7-hydroxy-8-glutathionyl-7,8-dihydronaphthalene [cytosol]
   Genes: GSTO1

226. (No10)
   2.0276e-07 prot_Q03013 [extracellular] + pmet_HMR_7083 [cytosol] => 1-nitro-7-hydroxy-8-glutathionyl-7,8-dihydronaphthalene [cytosol]
   Genes: GSTM4

227. (No11)
   2.0276e-07 prot_O15217 [extracellular] + pmet_HMR_7083 [cytosol] => 1-nitro-7-hydroxy-8-glutathionyl-7,8-dihydronaphthalene [cytosol]
   Genes: GSTA4

228. (No12)
   2.0276e-07 prot_Q16772 [extracellular] + pmet_HMR_7083 [cytosol] => 1-nitro-7-hydroxy-8-glutathionyl-7,8-dihydronaphthalene [cytosol]
   Genes: GSTA3

229. (No13)
   2.0276e-07 prot_Q7RTV2 [extracellular] + pmet_HMR_7083 [cytosol] => 1-nitro-7-hydroxy-8-glutathionyl-7,8-dihydronaphthalene [cytosol]
   Genes: GSTA5

230. (No14)
   2.0276e-07 prot_Q9Y2Q3 [extracellular] + pmet_HMR_7083 [cytosol] => 1-nitro-7-hydroxy-8-glutathionyl-7,8-dihydronaphthalene [cytosol]
   Genes: GSTK1

231. (No15)
   2.0276e-07 prot_P28161 [extracellular] + pmet_HMR_7083 [cytosol] => 1-nitro-7-hydroxy-8-glutathionyl-7,8-dihydronaphthalene [cytosol]
   Genes: GSTM2

232. (No16)
   2.0276e-07 prot_P08263 [extracellular] + pmet_HMR_7083 [cytosol] => 1-nitro-7-hydroxy-8-glutathionyl-7,8-dihydronaphthalene [cytosol]
   Genes: GSTA1

233. (No17)
   2.0276e-07 prot_P09210 [extracellular] + pmet_HMR_7083 [cytosol] => 1-nitro-7-hydroxy-8-glutathionyl-7,8-dihydronaphthalene [cytosol]
   Genes: GSTA2

234. (arm)
   1-nitronaphthalene-7,8-oxide + GSH + H+ => pmet_HMR_7084  (cytosol)
   Genes: MGST1 or GSTO2 or GSTP1 or MGST2 or GSTT2 or GSTM1 or GSTM5 or GSTM3 or MGST3 or GSTO1 or GSTM4 or GSTA4 or GSTA3 or GSTA5 or GSTK1 or GSTM2 or GSTA1 or GSTA2

235. (No1)
   2.0276e-07 prot_P10620 [extracellular] + pmet_HMR_7084 [cytosol] => 1-nitro-7-glutathionyl-8-hydroxy-7,8-dihydronaphthalene [cytosol]
   Genes: MGST1

236. (No2)
   2.0276e-07 prot_Q9H4Y5 [extracellular] + pmet_HMR_7084 [cytosol] => 1-nitro-7-glutathionyl-8-hydroxy-7,8-dihydronaphthalene [cytosol]
   Genes: GSTO2

237. (No3)
   2.0276e-07 prot_P09211 [extracellular] + pmet_HMR_7084 [cytosol] => 1-nitro-7-glutathionyl-8-hydroxy-7,8-dihydronaphthalene [cytosol]
   Genes: GSTP1

238. (No4)
   2.0276e-07 prot_Q99735 [extracellular] + pmet_HMR_7084 [cytosol] => 1-nitro-7-glutathionyl-8-hydroxy-7,8-dihydronaphthalene [cytosol]
   Genes: MGST2

239. (No5)
   2.0276e-07 prot_P09488 [extracellular] + pmet_HMR_7084 [cytosol] => 1-nitro-7-glutathionyl-8-hydroxy-7,8-dihydronaphthalene [cytosol]
   Genes: GSTM1

240. (No6)
   2.0276e-07 prot_P46439 [extracellular] + pmet_HMR_7084 [cytosol] => 1-nitro-7-glutathionyl-8-hydroxy-7,8-dihydronaphthalene [cytosol]
   Genes: GSTM5

241. (No7)
   2.0276e-07 prot_P21266 [extracellular] + pmet_HMR_7084 [cytosol] => 1-nitro-7-glutathionyl-8-hydroxy-7,8-dihydronaphthalene [cytosol]
   Genes: GSTM3

242. (No8)
   2.0276e-07 prot_O14880 [extracellular] + pmet_HMR_7084 [cytosol] => 1-nitro-7-glutathionyl-8-hydroxy-7,8-dihydronaphthalene [cytosol]
   Genes: MGST3

243. (No9)
   2.0276e-07 prot_P78417 [extracellular] + pmet_HMR_7084 [cytosol] => 1-nitro-7-glutathionyl-8-hydroxy-7,8-dihydronaphthalene [cytosol]
   Genes: GSTO1

244. (No10)
   2.0276e-07 prot_Q03013 [extracellular] + pmet_HMR_7084 [cytosol] => 1-nitro-7-glutathionyl-8-hydroxy-7,8-dihydronaphthalene [cytosol]
   Genes: GSTM4

245. (No11)
   2.0276e-07 prot_O15217 [extracellular] + pmet_HMR_7084 [cytosol] => 1-nitro-7-glutathionyl-8-hydroxy-7,8-dihydronaphthalene [cytosol]
   Genes: GSTA4

246. (No12)
   2.0276e-07 prot_Q16772 [extracellular] + pmet_HMR_7084 [cytosol] => 1-nitro-7-glutathionyl-8-hydroxy-7,8-dihydronaphthalene [cytosol]
   Genes: GSTA3

247. (No13)
   2.0276e-07 prot_Q7RTV2 [extracellular] + pmet_HMR_7084 [cytosol] => 1-nitro-7-glutathionyl-8-hydroxy-7,8-dihydronaphthalene [cytosol]
   Genes: GSTA5

248. (No14)
   2.0276e-07 prot_Q9Y2Q3 [extracellular] + pmet_HMR_7084 [cytosol] => 1-nitro-7-glutathionyl-8-hydroxy-7,8-dihydronaphthalene [cytosol]
   Genes: GSTK1

249. (No15)
   2.0276e-07 prot_P28161 [extracellular] + pmet_HMR_7084 [cytosol] => 1-nitro-7-glutathionyl-8-hydroxy-7,8-dihydronaphthalene [cytosol]
   Genes: GSTM2

250. (No16)
   2.0276e-07 prot_P08263 [extracellular] + pmet_HMR_7084 [cytosol] => 1-nitro-7-glutathionyl-8-hydroxy-7,8-dihydronaphthalene [cytosol]
   Genes: GSTA1

251. (No17)
   2.0276e-07 prot_P09210 [extracellular] + pmet_HMR_7084 [cytosol] => 1-nitro-7-glutathionyl-8-hydroxy-7,8-dihydronaphthalene [cytosol]
   Genes: GSTA2

252. (arm)
   2,2-dichloroacetaldehyde + GSH + H+ => pmet_HMR_7089  (cytosol)
   Genes: MGST1 or GSTO2 or GSTP1 or MGST2 or GSTT2 or GSTM1 or GSTM5 or GSTM3 or MGST3 or GSTO1 or GSTM4 or GSTA4 or GSTA3 or GSTA5 or GSTK1 or GSTM2 or GSTA1 or GSTA2

253. (No1)
   2.0276e-07 prot_P10620 [extracellular] + pmet_HMR_7089 [cytosol] => S-(2,2-dichloro-1-hydroxy)ethyl glutathione [cytosol]
   Genes: MGST1

254. (No2)
   2.0276e-07 prot_Q9H4Y5 [extracellular] + pmet_HMR_7089 [cytosol] => S-(2,2-dichloro-1-hydroxy)ethyl glutathione [cytosol]
   Genes: GSTO2

255. (No3)
   2.0276e-07 prot_P09211 [extracellular] + pmet_HMR_7089 [cytosol] => S-(2,2-dichloro-1-hydroxy)ethyl glutathione [cytosol]
   Genes: GSTP1

256. (No4)
   2.0276e-07 prot_Q99735 [extracellular] + pmet_HMR_7089 [cytosol] => S-(2,2-dichloro-1-hydroxy)ethyl glutathione [cytosol]
   Genes: MGST2

257. (No5)
   2.0276e-07 prot_P09488 [extracellular] + pmet_HMR_7089 [cytosol] => S-(2,2-dichloro-1-hydroxy)ethyl glutathione [cytosol]
   Genes: GSTM1

258. (No6)
   2.0276e-07 prot_P46439 [extracellular] + pmet_HMR_7089 [cytosol] => S-(2,2-dichloro-1-hydroxy)ethyl glutathione [cytosol]
   Genes: GSTM5

259. (No7)
   2.0276e-07 prot_P21266 [extracellular] + pmet_HMR_7089 [cytosol] => S-(2,2-dichloro-1-hydroxy)ethyl glutathione [cytosol]
   Genes: GSTM3

260. (No8)
   2.0276e-07 prot_O14880 [extracellular] + pmet_HMR_7089 [cytosol] => S-(2,2-dichloro-1-hydroxy)ethyl glutathione [cytosol]
   Genes: MGST3

261. (No9)
   2.0276e-07 prot_P78417 [extracellular] + pmet_HMR_7089 [cytosol] => S-(2,2-dichloro-1-hydroxy)ethyl glutathione [cytosol]
   Genes: GSTO1

262. (No10)
   2.0276e-07 prot_Q03013 [extracellular] + pmet_HMR_7089 [cytosol] => S-(2,2-dichloro-1-hydroxy)ethyl glutathione [cytosol]
   Genes: GSTM4

263. (No11)
   2.0276e-07 prot_O15217 [extracellular] + pmet_HMR_7089 [cytosol] => S-(2,2-dichloro-1-hydroxy)ethyl glutathione [cytosol]
   Genes: GSTA4

264. (No12)
   2.0276e-07 prot_Q16772 [extracellular] + pmet_HMR_7089 [cytosol] => S-(2,2-dichloro-1-hydroxy)ethyl glutathione [cytosol]
   Genes: GSTA3

265. (No13)
   2.0276e-07 prot_Q7RTV2 [extracellular] + pmet_HMR_7089 [cytosol] => S-(2,2-dichloro-1-hydroxy)ethyl glutathione [cytosol]
   Genes: GSTA5

266. (No14)
   2.0276e-07 prot_Q9Y2Q3 [extracellular] + pmet_HMR_7089 [cytosol] => S-(2,2-dichloro-1-hydroxy)ethyl glutathione [cytosol]
   Genes: GSTK1

267. (No15)
   2.0276e-07 prot_P28161 [extracellular] + pmet_HMR_7089 [cytosol] => S-(2,2-dichloro-1-hydroxy)ethyl glutathione [cytosol]
   Genes: GSTM2

268. (No16)
   2.0276e-07 prot_P08263 [extracellular] + pmet_HMR_7089 [cytosol] => S-(2,2-dichloro-1-hydroxy)ethyl glutathione [cytosol]
   Genes: GSTA1

269. (No17)
   2.0276e-07 prot_P09210 [extracellular] + pmet_HMR_7089 [cytosol] => S-(2,2-dichloro-1-hydroxy)ethyl glutathione [cytosol]
   Genes: GSTA2

270. (arm)
   2-bromoacetaldehyde + GSH => pmet_HMR_7100  (cytosol)
   Genes: MGST1 or GSTO2 or GSTP1 or MGST2 or GSTT2 or GSTM1 or GSTM5 or GSTM3 or MGST3 or GSTO1 or GSTM4 or GSTA4 or GSTA3 or GSTA5 or GSTK1 or GSTM2 or GSTA1 or GSTA2

271. (No1)
   2.0276e-07 prot_P10620 [extracellular] + pmet_HMR_7100 [cytosol] => 2 H+ [cytosol] + hydrobromic acid [cytosol] + S-(formylmethyl)glutathione [cytosol]
   Genes: MGST1

272. (No2)
   2.0276e-07 prot_Q9H4Y5 [extracellular] + pmet_HMR_7100 [cytosol] => 2 H+ [cytosol] + hydrobromic acid [cytosol] + S-(formylmethyl)glutathione [cytosol]
   Genes: GSTO2

273. (No3)
   2.0276e-07 prot_P09211 [extracellular] + pmet_HMR_7100 [cytosol] => 2 H+ [cytosol] + hydrobromic acid [cytosol] + S-(formylmethyl)glutathione [cytosol]
   Genes: GSTP1

274. (No4)
   2.0276e-07 prot_Q99735 [extracellular] + pmet_HMR_7100 [cytosol] => 2 H+ [cytosol] + hydrobromic acid [cytosol] + S-(formylmethyl)glutathione [cytosol]
   Genes: MGST2

275. (No5)
   2.0276e-07 prot_P09488 [extracellular] + pmet_HMR_7100 [cytosol] => 2 H+ [cytosol] + hydrobromic acid [cytosol] + S-(formylmethyl)glutathione [cytosol]
   Genes: GSTM1

276. (No6)
   2.0276e-07 prot_P46439 [extracellular] + pmet_HMR_7100 [cytosol] => 2 H+ [cytosol] + hydrobromic acid [cytosol] + S-(formylmethyl)glutathione [cytosol]
   Genes: GSTM5

277. (No7)
   2.0276e-07 prot_P21266 [extracellular] + pmet_HMR_7100 [cytosol] => 2 H+ [cytosol] + hydrobromic acid [cytosol] + S-(formylmethyl)glutathione [cytosol]
   Genes: GSTM3

278. (No8)
   2.0276e-07 prot_O14880 [extracellular] + pmet_HMR_7100 [cytosol] => 2 H+ [cytosol] + hydrobromic acid [cytosol] + S-(formylmethyl)glutathione [cytosol]
   Genes: MGST3

279. (No9)
   2.0276e-07 prot_P78417 [extracellular] + pmet_HMR_7100 [cytosol] => 2 H+ [cytosol] + hydrobromic acid [cytosol] + S-(formylmethyl)glutathione [cytosol]
   Genes: GSTO1

280. (No10)
   2.0276e-07 prot_Q03013 [extracellular] + pmet_HMR_7100 [cytosol] => 2 H+ [cytosol] + hydrobromic acid [cytosol] + S-(formylmethyl)glutathione [cytosol]
   Genes: GSTM4

281. (No11)
   2.0276e-07 prot_O15217 [extracellular] + pmet_HMR_7100 [cytosol] => 2 H+ [cytosol] + hydrobromic acid [cytosol] + S-(formylmethyl)glutathione [cytosol]
   Genes: GSTA4

282. (No12)
   2.0276e-07 prot_Q16772 [extracellular] + pmet_HMR_7100 [cytosol] => 2 H+ [cytosol] + hydrobromic acid [cytosol] + S-(formylmethyl)glutathione [cytosol]
   Genes: GSTA3

283. (No13)
   2.0276e-07 prot_Q7RTV2 [extracellular] + pmet_HMR_7100 [cytosol] => 2 H+ [cytosol] + hydrobromic acid [cytosol] + S-(formylmethyl)glutathione [cytosol]
   Genes: GSTA5

284. (No14)
   2.0276e-07 prot_Q9Y2Q3 [extracellular] + pmet_HMR_7100 [cytosol] => 2 H+ [cytosol] + hydrobromic acid [cytosol] + S-(formylmethyl)glutathione [cytosol]
   Genes: GSTK1

285. (No15)
   2.0276e-07 prot_P28161 [extracellular] + pmet_HMR_7100 [cytosol] => 2 H+ [cytosol] + hydrobromic acid [cytosol] + S-(formylmethyl)glutathione [cytosol]
   Genes: GSTM2

286. (No16)
   2.0276e-07 prot_P08263 [extracellular] + pmet_HMR_7100 [cytosol] => 2 H+ [cytosol] + hydrobromic acid [cytosol] + S-(formylmethyl)glutathione [cytosol]
   Genes: GSTA1

287. (No17)
   2.0276e-07 prot_P09210 [extracellular] + pmet_HMR_7100 [cytosol] => 2 H+ [cytosol] + hydrobromic acid [cytosol] + S-(formylmethyl)glutathione [cytosol]
   Genes: GSTA2

288. (arm)
   1,2-dibromoethane + GSH + H+ => pmet_HMR_7103  (cytosol)
   Genes: MGST1 or GSTO2 or GSTP1 or MGST2 or GSTT2 or GSTT2B or GSTM1 or GSTM5 or GSTM3 or MGST3 or GSTO1 or GSTM4 or GSTA4 or GSTA3 or GSTA5 or GSTK1 or GSTM2 or GSTA1 or GSTA2

289. (No1)
   2.0276e-07 prot_P10620 [extracellular] + pmet_HMR_7103 [cytosol] => glutathione episulfonium ion [cytosol] + 2 hydrobromic acid [cytosol]
   Genes: MGST1

290. (No2)
   2.0276e-07 prot_Q9H4Y5 [extracellular] + pmet_HMR_7103 [cytosol] => glutathione episulfonium ion [cytosol] + 2 hydrobromic acid [cytosol]
   Genes: GSTO2

291. (No3)
   2.0276e-07 prot_P09211 [extracellular] + pmet_HMR_7103 [cytosol] => glutathione episulfonium ion [cytosol] + 2 hydrobromic acid [cytosol]
   Genes: GSTP1

292. (No4)
   2.0276e-07 prot_Q99735 [extracellular] + pmet_HMR_7103 [cytosol] => glutathione episulfonium ion [cytosol] + 2 hydrobromic acid [cytosol]
   Genes: MGST2

293. (No5)
   2.0276e-07 prot_P0CG30 [extracellular] + pmet_HMR_7103 [cytosol] => glutathione episulfonium ion [cytosol] + 2 hydrobromic acid [cytosol]
   Genes: GSTT2B

294. (No6)
   2.0276e-07 prot_P09488 [extracellular] + pmet_HMR_7103 [cytosol] => glutathione episulfonium ion [cytosol] + 2 hydrobromic acid [cytosol]
   Genes: GSTM1

295. (No7)
   2.0276e-07 prot_P46439 [extracellular] + pmet_HMR_7103 [cytosol] => glutathione episulfonium ion [cytosol] + 2 hydrobromic acid [cytosol]
   Genes: GSTM5

296. (No8)
   2.0276e-07 prot_P21266 [extracellular] + pmet_HMR_7103 [cytosol] => glutathione episulfonium ion [cytosol] + 2 hydrobromic acid [cytosol]
   Genes: GSTM3

297. (No9)
   2.0276e-07 prot_O14880 [extracellular] + pmet_HMR_7103 [cytosol] => glutathione episulfonium ion [cytosol] + 2 hydrobromic acid [cytosol]
   Genes: MGST3

298. (No10)
   2.0276e-07 prot_P78417 [extracellular] + pmet_HMR_7103 [cytosol] => glutathione episulfonium ion [cytosol] + 2 hydrobromic acid [cytosol]
   Genes: GSTO1

299. (No11)
   2.0276e-07 prot_Q03013 [extracellular] + pmet_HMR_7103 [cytosol] => glutathione episulfonium ion [cytosol] + 2 hydrobromic acid [cytosol]
   Genes: GSTM4

300. (No12)
   2.0276e-07 prot_O15217 [extracellular] + pmet_HMR_7103 [cytosol] => glutathione episulfonium ion [cytosol] + 2 hydrobromic acid [cytosol]
   Genes: GSTA4

301. (No13)
   2.0276e-07 prot_Q16772 [extracellular] + pmet_HMR_7103 [cytosol] => glutathione episulfonium ion [cytosol] + 2 hydrobromic acid [cytosol]
   Genes: GSTA3

302. (No14)
   2.0276e-07 prot_Q7RTV2 [extracellular] + pmet_HMR_7103 [cytosol] => glutathione episulfonium ion [cytosol] + 2 hydrobromic acid [cytosol]
   Genes: GSTA5

303. (No15)
   2.0276e-07 prot_Q9Y2Q3 [extracellular] + pmet_HMR_7103 [cytosol] => glutathione episulfonium ion [cytosol] + 2 hydrobromic acid [cytosol]
   Genes: GSTK1

304. (No16)
   2.0276e-07 prot_P28161 [extracellular] + pmet_HMR_7103 [cytosol] => glutathione episulfonium ion [cytosol] + 2 hydrobromic acid [cytosol]
   Genes: GSTM2

305. (No17)
   2.0276e-07 prot_P08263 [extracellular] + pmet_HMR_7103 [cytosol] => glutathione episulfonium ion [cytosol] + 2 hydrobromic acid [cytosol]
   Genes: GSTA1

306. (No18)
   2.0276e-07 prot_P09210 [extracellular] + pmet_HMR_7103 [cytosol] => glutathione episulfonium ion [cytosol] + 2 hydrobromic acid [cytosol]
   Genes: GSTA2

307. (No2)
   2.8935e-08 prot_Q9H4Y5 [extracellular] + pmet_HMR_6995 [cytosol] => benzo[a]pyrene-4,5-oxide [cytosol] + GSH [cytosol] + H+ [cytosol]
   Genes: GSTO2

308. (No3)
   2.8935e-08 prot_P09211 [extracellular] + pmet_HMR_6995 [cytosol] => benzo[a]pyrene-4,5-oxide [cytosol] + GSH [cytosol] + H+ [cytosol]
   Genes: GSTP1

309. (No4)
   2.8935e-08 prot_Q99735 [extracellular] + pmet_HMR_6995 [cytosol] => benzo[a]pyrene-4,5-oxide [cytosol] + GSH [cytosol] + H+ [cytosol]
   Genes: MGST2

310. (No5)
   2.8935e-08 prot_P09488 [extracellular] + pmet_HMR_6995 [cytosol] => benzo[a]pyrene-4,5-oxide [cytosol] + GSH [cytosol] + H+ [cytosol]
   Genes: GSTM1

311. (No6)
   2.8935e-08 prot_P46439 [extracellular] + pmet_HMR_6995 [cytosol] => benzo[a]pyrene-4,5-oxide [cytosol] + GSH [cytosol] + H+ [cytosol]
   Genes: GSTM5

312. (No7)
   2.8935e-08 prot_P21266 [extracellular] + pmet_HMR_6995 [cytosol] => benzo[a]pyrene-4,5-oxide [cytosol] + GSH [cytosol] + H+ [cytosol]
   Genes: GSTM3

313. (No8)
   2.8935e-08 prot_O14880 [extracellular] + pmet_HMR_6995 [cytosol] => benzo[a]pyrene-4,5-oxide [cytosol] + GSH [cytosol] + H+ [cytosol]
   Genes: MGST3

314. (No9)
   2.8935e-08 prot_P78417 [extracellular] + pmet_HMR_6995 [cytosol] => benzo[a]pyrene-4,5-oxide [cytosol] + GSH [cytosol] + H+ [cytosol]
   Genes: GSTO1

315. (No10)
   2.8935e-08 prot_Q03013 [extracellular] + pmet_HMR_6995 [cytosol] => benzo[a]pyrene-4,5-oxide [cytosol] + GSH [cytosol] + H+ [cytosol]
   Genes: GSTM4

316. (No11)
   2.8935e-08 prot_O15217 [extracellular] + pmet_HMR_6995 [cytosol] => benzo[a]pyrene-4,5-oxide [cytosol] + GSH [cytosol] + H+ [cytosol]
   Genes: GSTA4

317. (No12)
   2.8935e-08 prot_Q16772 [extracellular] + pmet_HMR_6995 [cytosol] => benzo[a]pyrene-4,5-oxide [cytosol] + GSH [cytosol] + H+ [cytosol]
   Genes: GSTA3

318. (No13)
   2.8935e-08 prot_Q7RTV2 [extracellular] + pmet_HMR_6995 [cytosol] => benzo[a]pyrene-4,5-oxide [cytosol] + GSH [cytosol] + H+ [cytosol]
   Genes: GSTA5

319. (No14)
   2.8935e-08 prot_Q9Y2Q3 [extracellular] + pmet_HMR_6995 [cytosol] => benzo[a]pyrene-4,5-oxide [cytosol] + GSH [cytosol] + H+ [cytosol]
   Genes: GSTK1

320. (No15)
   2.8935e-08 prot_P28161 [extracellular] + pmet_HMR_6995 [cytosol] => benzo[a]pyrene-4,5-oxide [cytosol] + GSH [cytosol] + H+ [cytosol]
   Genes: GSTM2

321. (No16)
   2.8935e-08 prot_P08263 [extracellular] + pmet_HMR_6995 [cytosol] => benzo[a]pyrene-4,5-oxide [cytosol] + GSH [cytosol] + H+ [cytosol]
   Genes: GSTA1

322. (No17)
   2.8935e-08 prot_P09210 [extracellular] + pmet_HMR_6995 [cytosol] => benzo[a]pyrene-4,5-oxide [cytosol] + GSH [cytosol] + H+ [cytosol]
   Genes: GSTA2

323. (reversible) (No2)
   2.0276e-07 prot_Q9H4Y5 [extracellular] + pmet_HMR_6995_REV [cytosol] => 4,5-dihydro-4-hydroxy-5-S-glutathionyl-benzo[a]pyrene [cytosol]
   Genes: GSTO2

324. (reversible) (No3)
   2.0276e-07 prot_P09211 [extracellular] + pmet_HMR_6995_REV [cytosol] => 4,5-dihydro-4-hydroxy-5-S-glutathionyl-benzo[a]pyrene [cytosol]
   Genes: GSTP1

325. (reversible) (No4)
   2.0276e-07 prot_Q99735 [extracellular] + pmet_HMR_6995_REV [cytosol] => 4,5-dihydro-4-hydroxy-5-S-glutathionyl-benzo[a]pyrene [cytosol]
   Genes: MGST2

326. (reversible) (No5)
   2.0276e-07 prot_P09488 [extracellular] + pmet_HMR_6995_REV [cytosol] => 4,5-dihydro-4-hydroxy-5-S-glutathionyl-benzo[a]pyrene [cytosol]
   Genes: GSTM1

327. (reversible) (No6)
   2.0276e-07 prot_P46439 [extracellular] + pmet_HMR_6995_REV [cytosol] => 4,5-dihydro-4-hydroxy-5-S-glutathionyl-benzo[a]pyrene [cytosol]
   Genes: GSTM5

328. (reversible) (No7)
   2.0276e-07 prot_P21266 [extracellular] + pmet_HMR_6995_REV [cytosol] => 4,5-dihydro-4-hydroxy-5-S-glutathionyl-benzo[a]pyrene [cytosol]
   Genes: GSTM3

329. (reversible) (No8)
   2.0276e-07 prot_O14880 [extracellular] + pmet_HMR_6995_REV [cytosol] => 4,5-dihydro-4-hydroxy-5-S-glutathionyl-benzo[a]pyrene [cytosol]
   Genes: MGST3

330. (reversible) (No9)
   2.0276e-07 prot_P78417 [extracellular] + pmet_HMR_6995_REV [cytosol] => 4,5-dihydro-4-hydroxy-5-S-glutathionyl-benzo[a]pyrene [cytosol]
   Genes: GSTO1

331. (reversible) (No10)
   2.0276e-07 prot_Q03013 [extracellular] + pmet_HMR_6995_REV [cytosol] => 4,5-dihydro-4-hydroxy-5-S-glutathionyl-benzo[a]pyrene [cytosol]
   Genes: GSTM4

332. (reversible) (No11)
   2.0276e-07 prot_O15217 [extracellular] + pmet_HMR_6995_REV [cytosol] => 4,5-dihydro-4-hydroxy-5-S-glutathionyl-benzo[a]pyrene [cytosol]
   Genes: GSTA4

333. (reversible) (No12)
   2.0276e-07 prot_Q16772 [extracellular] + pmet_HMR_6995_REV [cytosol] => 4,5-dihydro-4-hydroxy-5-S-glutathionyl-benzo[a]pyrene [cytosol]
   Genes: GSTA3

334. (reversible) (No13)
   2.0276e-07 prot_Q7RTV2 [extracellular] + pmet_HMR_6995_REV [cytosol] => 4,5-dihydro-4-hydroxy-5-S-glutathionyl-benzo[a]pyrene [cytosol]
   Genes: GSTA5

335. (reversible) (No14)
   2.0276e-07 prot_Q9Y2Q3 [extracellular] + pmet_HMR_6995_REV [cytosol] => 4,5-dihydro-4-hydroxy-5-S-glutathionyl-benzo[a]pyrene [cytosol]
   Genes: GSTK1

336. (reversible) (No15)
   2.0276e-07 prot_P28161 [extracellular] + pmet_HMR_6995_REV [cytosol] => 4,5-dihydro-4-hydroxy-5-S-glutathionyl-benzo[a]pyrene [cytosol]
   Genes: GSTM2

337. (reversible) (No16)
   2.0276e-07 prot_P08263 [extracellular] + pmet_HMR_6995_REV [cytosol] => 4,5-dihydro-4-hydroxy-5-S-glutathionyl-benzo[a]pyrene [cytosol]
   Genes: GSTA1

338. (reversible) (No17)
   2.0276e-07 prot_P09210 [extracellular] + pmet_HMR_6995_REV [cytosol] => 4,5-dihydro-4-hydroxy-5-S-glutathionyl-benzo[a]pyrene [cytosol]
   Genes: GSTA2

339. (No2)
   2.1786e-05 prot_P20815 [extracellular] + pmet_HMR_6994 [cytosol] => benzo[a]pyrene-4,5-oxide [cytosol] + H2O [cytosol] + NADP+ [cytosol]
   Genes: CYP3A5

340. (No3)
   2.1786e-05 prot_P33260 [extracellular] + pmet_HMR_6994 [cytosol] => benzo[a]pyrene-4,5-oxide [cytosol] + H2O [cytosol] + NADP+ [cytosol]
   Genes: CYP2C18

341. (No4)
   2.1786e-05 prot_Q16678 [extracellular] + pmet_HMR_6994 [cytosol] => benzo[a]pyrene-4,5-oxide [cytosol] + H2O [cytosol] + NADP+ [cytosol]
   Genes: CYP1B1

342. (No5)
   1.177e-05 prot_P11712 [extracellular] + pmet_HMR_6994 [cytosol] => benzo[a]pyrene-4,5-oxide [cytosol] + H2O [cytosol] + NADP+ [cytosol]
   Genes: CYP2C9

343. (No6)
   2.1786e-05 prot_P10632 [extracellular] + pmet_HMR_6994 [cytosol] => benzo[a]pyrene-4,5-oxide [cytosol] + H2O [cytosol] + NADP+ [cytosol]
   Genes: CYP2C8

344. (No7)
   2.1786e-05 prot_P04798 [extracellular] + pmet_HMR_6994 [cytosol] => benzo[a]pyrene-4,5-oxide [cytosol] + H2O [cytosol] + NADP+ [cytosol]
   Genes: CYP1A1

345. (No8)
   2.1786e-05 prot_P08684 [extracellular] + pmet_HMR_6994 [cytosol] => benzo[a]pyrene-4,5-oxide [cytosol] + H2O [cytosol] + NADP+ [cytosol]
   Genes: CYP3A4

346. (No9)
   2.1786e-05 prot_P24462 [extracellular] + pmet_HMR_6994 [cytosol] => benzo[a]pyrene-4,5-oxide [cytosol] + H2O [cytosol] + NADP+ [cytosol]
   Genes: CYP3A7

347. (No10)
   1.177e-05 prot_P33261 [extracellular] + pmet_HMR_6994 [cytosol] => benzo[a]pyrene-4,5-oxide [cytosol] + H2O [cytosol] + NADP+ [cytosol]
   Genes: CYP2C19

348. (arm)
   H+ + NADPH + naphthalene + O2 => pmet_HMR_7001  (cytosol)
   Genes: CYP3A43 or CYP3A5 or CYP2C18 or CYP1B1 or CYP2C9 or CYP2C8 or CYP1A1 or CYP3A4 or CYP3A7 or CYP2C19

349. (No1)
   2.1786e-05 prot_Q9HB55 [extracellular] + pmet_HMR_7001 [cytosol] => (1R,2S)-naphthalene 1,2-oxide [cytosol] + H2O [cytosol] + NADP+ [cytosol]
   Genes: CYP3A43

350. (No1)
   (1R,2S)-naphthalene 1,2-oxide [cytosol] + H2O [cytosol] + 0.00020745 prot_P07099 [extracellular] => 1,2-dihydronaphthalene-1,2-diol [cytosol]
   Genes: EPHX1

351. (arm)
   1,2-dihydronaphthalene-1,2-diol + NADP+ => pmet_HMR_7005  (cytosol)
   Genes: DHDH or AKR1C2 or AKR1C1 or AKR1C3 or AKR1C4

352. (No1)
   pmet_HMR_7005 [cytosol] + 2.6455e-05 prot_Q9UQ10 [extracellular] => H+ [cytosol] + NADPH [cytosol] + naphthalene-1,2-diol [cytosol]
   Genes: DHDH

353. (No2)
   1.1067e-06 prot_P52895 [extracellular] + pmet_HMR_7005 [cytosol] => H+ [cytosol] + NADPH [cytosol] + naphthalene-1,2-diol [cytosol]
   Genes: AKR1C2

354. (No3)
   0.00018275 prot_Q04828 [extracellular] + pmet_HMR_7005 [cytosol] => H+ [cytosol] + NADPH [cytosol] + naphthalene-1,2-diol [cytosol]
   Genes: AKR1C1

355. (No4)
   1.1067e-06 prot_P42330 [extracellular] + pmet_HMR_7005 [cytosol] => H+ [cytosol] + NADPH [cytosol] + naphthalene-1,2-diol [cytosol]
   Genes: AKR1C3

356. (No5)
   1.1067e-06 prot_P17516 [extracellular] + pmet_HMR_7005 [cytosol] => H+ [cytosol] + NADPH [cytosol] + naphthalene-1,2-diol [cytosol]
   Genes: AKR1C4

357. (No2)
   2.1786e-05 prot_P20815 [extracellular] + pmet_HMR_7001 [cytosol] => (1R,2S)-naphthalene 1,2-oxide [cytosol] + H2O [cytosol] + NADP+ [cytosol]
   Genes: CYP3A5

358. (No3)
   2.1786e-05 prot_P33260 [extracellular] + pmet_HMR_7001 [cytosol] => (1R,2S)-naphthalene 1,2-oxide [cytosol] + H2O [cytosol] + NADP+ [cytosol]
   Genes: CYP2C18

359. (No4)
   2.1786e-05 prot_Q16678 [extracellular] + pmet_HMR_7001 [cytosol] => (1R,2S)-naphthalene 1,2-oxide [cytosol] + H2O [cytosol] + NADP+ [cytosol]
   Genes: CYP1B1

360. (No5)
   1.177e-05 prot_P11712 [extracellular] + pmet_HMR_7001 [cytosol] => (1R,2S)-naphthalene 1,2-oxide [cytosol] + H2O [cytosol] + NADP+ [cytosol]
   Genes: CYP2C9

361. (No6)
   2.1786e-05 prot_P10632 [extracellular] + pmet_HMR_7001 [cytosol] => (1R,2S)-naphthalene 1,2-oxide [cytosol] + H2O [cytosol] + NADP+ [cytosol]
   Genes: CYP2C8

362. (No7)
   2.1786e-05 prot_P04798 [extracellular] + pmet_HMR_7001 [cytosol] => (1R,2S)-naphthalene 1,2-oxide [cytosol] + H2O [cytosol] + NADP+ [cytosol]
   Genes: CYP1A1

363. (No8)
   2.1786e-05 prot_P08684 [extracellular] + pmet_HMR_7001 [cytosol] => (1R,2S)-naphthalene 1,2-oxide [cytosol] + H2O [cytosol] + NADP+ [cytosol]
   Genes: CYP3A4

364. (No9)
   2.1786e-05 prot_P24462 [extracellular] + pmet_HMR_7001 [cytosol] => (1R,2S)-naphthalene 1,2-oxide [cytosol] + H2O [cytosol] + NADP+ [cytosol]
   Genes: CYP3A7

365. (No10)
   1.177e-05 prot_P33261 [extracellular] + pmet_HMR_7001 [cytosol] => (1R,2S)-naphthalene 1,2-oxide [cytosol] + H2O [cytosol] + NADP+ [cytosol]
   Genes: CYP2C19

366. (arm)
   H+ + NADPH + naphthalene + O2 => pmet_HMR_7002  (cytosol)
   Genes: CYP3A43 or CYP3A5 or CYP2C18 or CYP1B1 or CYP2C9 or CYP2C8 or CYP1A1 or CYP3A4 or CYP3A7 or CYP2C19

367. (No1)
   2.1786e-05 prot_Q9HB55 [extracellular] + pmet_HMR_7002 [cytosol] => (1S,2R)-naphthalene 1,2-oxide [cytosol] + H2O [cytosol] + NADP+ [cytosol]
   Genes: CYP3A43

368. (No1)
   (1S,2R)-naphthalene 1,2-oxide [cytosol] + H2O [cytosol] + 0.00020745 prot_P07099 [extracellular] => 1,2-dihydronaphthalene-1,2-diol [cytosol]
   Genes: EPHX1

369. (No2)
   2.1786e-05 prot_P20815 [extracellular] + pmet_HMR_7002 [cytosol] => (1S,2R)-naphthalene 1,2-oxide [cytosol] + H2O [cytosol] + NADP+ [cytosol]
   Genes: CYP3A5

370. (No3)
   2.1786e-05 prot_P33260 [extracellular] + pmet_HMR_7002 [cytosol] => (1S,2R)-naphthalene 1,2-oxide [cytosol] + H2O [cytosol] + NADP+ [cytosol]
   Genes: CYP2C18

371. (No4)
   2.1786e-05 prot_Q16678 [extracellular] + pmet_HMR_7002 [cytosol] => (1S,2R)-naphthalene 1,2-oxide [cytosol] + H2O [cytosol] + NADP+ [cytosol]
   Genes: CYP1B1

372. (No5)
   1.177e-05 prot_P11712 [extracellular] + pmet_HMR_7002 [cytosol] => (1S,2R)-naphthalene 1,2-oxide [cytosol] + H2O [cytosol] + NADP+ [cytosol]
   Genes: CYP2C9

373. (No6)
   2.1786e-05 prot_P10632 [extracellular] + pmet_HMR_7002 [cytosol] => (1S,2R)-naphthalene 1,2-oxide [cytosol] + H2O [cytosol] + NADP+ [cytosol]
   Genes: CYP2C8

374. (No7)
   2.1786e-05 prot_P04798 [extracellular] + pmet_HMR_7002 [cytosol] => (1S,2R)-naphthalene 1,2-oxide [cytosol] + H2O [cytosol] + NADP+ [cytosol]
   Genes: CYP1A1

375. (No8)
   2.1786e-05 prot_P08684 [extracellular] + pmet_HMR_7002 [cytosol] => (1S,2R)-naphthalene 1,2-oxide [cytosol] + H2O [cytosol] + NADP+ [cytosol]
   Genes: CYP3A4

376. (No9)
   2.1786e-05 prot_P24462 [extracellular] + pmet_HMR_7002 [cytosol] => (1S,2R)-naphthalene 1,2-oxide [cytosol] + H2O [cytosol] + NADP+ [cytosol]
   Genes: CYP3A7

377. (No10)
   1.177e-05 prot_P33261 [extracellular] + pmet_HMR_7002 [cytosol] => (1S,2R)-naphthalene 1,2-oxide [cytosol] + H2O [cytosol] + NADP+ [cytosol]
   Genes: CYP2C19

378. (arm)
   aflatoxin B1 + H+ + NADPH + O2 => pmet_HMR_7017  (cytosol)
   Genes: CYP3A43 or CYP3A5 or CYP2C18 or CYP1B1 or CYP2C9 or CYP2C8 or CYP1A1 or CYP3A4 or CYP3A7 or CYP2C19

379. (No1)
   2.1786e-05 prot_Q9HB55 [extracellular] + pmet_HMR_7017 [cytosol] => aflatoxin Q1 [cytosol] + H2O [cytosol] + NADP+ [cytosol]
   Genes: CYP3A43

380. (No2)
   2.1786e-05 prot_P20815 [extracellular] + pmet_HMR_7017 [cytosol] => aflatoxin Q1 [cytosol] + H2O [cytosol] + NADP+ [cytosol]
   Genes: CYP3A5

Subsystem: Metabolism of xenobiotics by cytochrome P450